A KEGG organism pathway
Organism: Pseudomonas asiatica (Prokaryotes > Bacteria > other Gammaproteobacteria > Pseudomonas)
The steps and any description are KEGG's general ones. This genome's genes are matched to them by orthology.
Only part of this genome's gene assignments is listed here. (part 2 of 3)

Reaction sequence 15 (genes listed for only part of it):
Step 8: (S)-Malate <=> L-Malyl-CoA. Reaction R01256.
Step 9: L-Malyl-CoA <=> Glyoxylate. Reaction R00473.
Step 10: Glyoxylate <=> Glycine. Reaction R00588.

Reaction sequence 16 (genes listed for only part of it):
Step 1: L-Aspartate <=> 4-Phospho-L-aspartate. ATP + L-Aspartate <=> ADP + 4-Phospho-L-aspartate (R00480, EC 2.7.2.4). Catalysed by aspartate kinase: LG197_25850.
Step 2: 4-Phospho-L-aspartate <=> L-Aspartate 4-semialdehyde. L-Aspartate 4-semialdehyde + Orthophosphate + NADP+ <=> 4-Phospho-L-aspartate + NADPH + H+ (R02291, EC 1.2.1.11). Catalysed by aspartate-semialdehyde dehydrogenase: asd (LG197_12870).
Step 3: L-Aspartate 4-semialdehyde <=> L-2,4-Diaminobutanoate. Reaction R06977 (LG197_24780, LG197_08830), as in step 3 of reaction sequence 11.
Step 4: L-2,4-Diaminobutanoate <=> N(gamma)-Acetyldiaminobutyrate. Reaction R06978.
Step 5: N(gamma)-Acetyldiaminobutyrate <=> Ectoine. Reaction R06979.

Reaction sequence 17 (genes listed for only part of it):
Step 1: S,S-Dimethyl-beta-propiothetin <=> 3-(Methylthio)propanoate. Reaction R10333.
Step 2: 3-(Methylthio)propanoate <=> 3-(Methylthio)propanoyl-CoA. ATP + 3-(Methylthio)propanoate + CoA <=> AMP + Diphosphate + 3-(Methylthio)propanoyl-CoA (R10820, EC 6.2.1.44). Catalysed by 3-(methylthio)propionyl---CoA ligase: LG197_20830.
Step 3: 3-(Methylthio)propanoyl-CoA <=> 3-(Methylthio)acryloyl-CoA. 3-(Methylthio)propanoyl-CoA + Acceptor <=> 3-(Methylthio)acryloyl-CoA + Reduced acceptor (R11130, EC 1.3.99.41). Catalysed by 3-(methylsulfanyl)propanoyl-CoA dehydrogenase: LG197_06975, LG197_06985, LG197_18625, LG197_20835.
Step 4: 3-(Methylthio)acryloyl-CoA <=> Methanethiol + Acetaldehyde. Reaction R10936.

Further reactions:
- Acetyl-CoA <=> Malonyl-CoA. ATP + Acetyl-CoA + HCO3- <=> ADP + Orthophosphate + Malonyl-CoA (R00742, EC 6.4.1.2). Catalysed by acetyl-CoA carboxylase, biotin carboxylase subunit: accC (LG197_07980); acetyl-CoA carboxylase carboxyl transferase subunit alpha: accA (LG197_11150); acetyl-CoA carboxylase carboxyl transferase subunit beta: accD (LG197_12895); acetyl-CoA carboxylase biotin carboxyl carrier protein: accB (LG197_07985).
- 3-Hydroxypropionyl-CoA <=> Propenoyl-CoA. 3-Hydroxypropionyl-CoA <=> Propenoyl-CoA + H2O (R03045, EC 4.2.1.17). Catalysed by enoyl-CoA hydratase: LG197_13980, LG197_19000; 3-hydroxyacyl-CoA dehydrogenase / enoyl-CoA hydratase / 3-hydroxybutyryl-CoA epimerase / enoyl-CoA isomerase: fadB.
- 2-Hydroxymuconate <=> gamma-Oxalocrotonate (R03966, EC 5.3.2.6). Catalysed by 4-oxalocrotonate tautomerase: LG197_21210.
- 2-Hydroxy-2,4-pentadienoate <=> 4-Hydroxy-2-oxopentanoate. 2-Hydroxy-2,4-pentadienoate + H2O <=> 4-Hydroxy-2-oxopentanoate (R02601, EC 4.2.1.80). Catalysed by 2-keto-4-pentenoate hydratase: LG197_17405, todJ (LG197_17480).
- 4-Hydroxy-2-oxopentanoate <=> Pyruvate + Acetaldehyde. Acetaldehyde + Pyruvate <=> 4-Hydroxy-2-oxopentanoate (R00750, EC 4.1.3.39). Catalysed by 4-hydroxy 2-oxovalerate aldolase: dmpG (LG197_17415), dmpG (LG197_17490).
- Acetaldehyde <=> Acetyl-CoA. Acetaldehyde + CoA + NAD+ <=> Acetyl-CoA + NADH + H+ (R00228, EC 1.2.1.10). Catalysed by acetaldehyde dehydrogenase: LG197_17410, LG197_17485.
- 2-Hydroxy-5-methyl-cis,cis-muconate <=> 2-Oxo-5-methyl-cis-muconate (R05389, EC 5.3.2.6). Catalysed by 4-oxalocrotonate tautomerase: LG197_21210.
- Oxaloacetate + Acetyl-CoA <=> Citrate. Citrate + CoA <=> Acetyl-CoA + H2O + Oxaloacetate (R00351, EC 2.3.3.1, 2.3.3.5). Catalysed by citrate synthase: gltA (LG197_24660); 2-methylcitrate synthase: prpC.
- Isocitrate <=> Oxalosuccinate. Isocitrate + NADP+ <=> Oxalosuccinate + NADPH + H+ (R01899, EC 1.1.1.42). Catalysed by isocitrate dehydrogenase: icd, LG197_23780.
- Oxalosuccinate <=> 2-Oxoglutarate. Oxalosuccinate <=> 2-Oxoglutarate + CO2 (R00268, EC 1.1.1.42). Catalysed by isocitrate dehydrogenase: icd, LG197_23780.
- 2-Oxoglutarate <=> L-Glutamate. L-Glutamate + NADP+ + H2O <=> 2-Oxoglutarate + Ammonia + NADPH + H+ (R00248, EC 1.4.1.13, 1.4.1.4). Catalysed by glutamate dehydrogenase (NADP+): gdhA (LG197_08570); glutamate synthase (NADPH) large chain: gltB (LG197_03085); glutamate synthase (NADPH) small chain: LG197_03080.
- L-Lysine <=> D-Lysine (R00460, EC 5.1.1.10). Catalysed by amino-acid racemase: alr (LG197_21540).
- Delta1-Piperideine-2-carboxylate <=> L-Pipecolate. L-Pipecolate + NADP+ <=> Delta1-Piperideine-2-carboxylate + NADPH + H+ (R02203, EC 1.5.1.21). Catalysed by delta1-piperideine-2-carboxylate reductase: LG197_21020.
- L-2-Aminoadipate <=> 2-Oxoadipate. L-2-Aminoadipate + 2-Oxoglutarate <=> 2-Oxoadipate + L-Glutamate (R01939, EC 2.6.1.39). Catalysed by 2-aminoadipate transaminase: LG197_24220.
- 2-Oxoadipate <=> (R)-2-Hydroxyglutarate. 2-Oxoadipate + Oxygen <=> (R)-2-Hydroxyglutarate + CO2 (R13011, EC 1.13.11.93). Catalysed by 2-oxoadipate dioxygenase/decarboxylase: LG197_04165.
- trans-Cinnamate <=> cis-3-(3-Carboxyethenyl)-3,5-cyclohexadiene-1,2-diol. trans-Cinnamate + Oxygen + NADH + H+ <=> cis-3-(3-Carboxyethenyl)-3,5-cyclohexadiene-1,2-diol + NAD+ (R06783, EC 1.14.12.19). Catalysed by 3-phenylpropionate/trans-cinnamate dioxygenase ferredoxin reductase component: LG197_15265.
- Acetyl phosphate <=> Acetyl-CoA. Acetyl-CoA + Orthophosphate <=> CoA + Acetyl phosphate (R00230, EC 2.3.1.8). Catalysed by phosphate acetyltransferase: pta (LG197_09300).
- Acetate <=> Acetyl-CoA. ATP + Acetate + CoA <=> AMP + Diphosphate + Acetyl-CoA (R00235, EC 6.2.1.1). Catalysed by acetyl-CoA synthetase: acs (LG197_01035), LG197_13960, acs (LG197_25930).
- 10-Formyltetrahydrofolate <=> 5,10-Methenyltetrahydrofolate. 5,10-Methenyltetrahydrofolate + H2O <=> 10-Formyltetrahydrofolate + H+ (R01655, EC 3.5.4.9). Catalysed by methylenetetrahydrofolate dehydrogenase (NADP+) / methenyltetrahydrofolate cyclohydrolase: folD (LG197_14240), folD (LG197_21895).
- 5,10-Methenyltetrahydrofolate <=> 5,10-Methylenetetrahydrofolate. 5,10-Methylenetetrahydrofolate + NADP+ <=> 5,10-Methenyltetrahydrofolate + NADPH (R01220, EC 1.5.1.5). Catalysed by methylenetetrahydrofolate dehydrogenase (NADP+) / methenyltetrahydrofolate cyclohydrolase: folD.
- 5,10-Methylenetetrahydrofolate <=> 5-Methyltetrahydrofolate. 5-Methyltetrahydrofolate + NAD+ <=> 5,10-Methylenetetrahydrofolate + NADH + H+ (R07168, EC 1.5.1.54). Catalysed by methylenetetrahydrofolate reductase (NADH): LG197_00640, metF (LG197_02575).
- 6-Hydroxy-3-succinoylpyridine <=> 2,5-Dihydroxypyridine + Succinate semialdehyde. 6-Hydroxy-3-succinoylpyridine + 2 NADH + 2 H+ + Oxygen <=> 2,5-Dihydroxypyridine + Succinate semialdehyde + 2 NAD+ + H2O (R09472, EC 1.14.13.163). Catalysed by 6-hydroxy-3-succinoylpyridine 3-monooxygenase: nicB (LG197_07060).
- 5-Aminopentanal <=> 5-Aminopentanoate. 5-Aminopentanal + NAD+ + H2O <=> 5-Aminopentanoate + NADH + H+ (R12215, EC 1.2.1.19). Catalysed by aminobutyraldehyde dehydrogenase: LG197_10800.
- (2R)-3-Sulfolactate <=> 3-Sulfopyruvate. (2R)-3-Sulfolactate + NAD+ <=> 3-Sulfopyruvate + NADH + H+ (R07136, EC 1.1.1.37). Catalysed by malate dehydrogenase: LG197_08485.
- 5-Carboxymethyl-2-hydroxymuconate <=> 5-Carboxy-2-oxohept-3-enedioate (R04379, EC 5.3.3.10). Catalysed by 5-carboxymethyl-2-hydroxymuconate isomerase: LG197_26620.
- L-Xylulose 5-phosphate <=> L-Ribulose 5-phosphate. L-Ribulose 5-phosphate <=> L-Xylulose 5-phosphate (R03244, EC 5.1.3.22). Catalysed by L-ribulose-5-phosphate 3-epimerase: LG197_25580.
- 3-Oxopropanoate <=> Acetyl-CoA. 3-Oxopropanoate + CoA + NAD+ <=> Acetyl-CoA + CO2 + NADH + H+ (R00705, EC 1.2.1.18, 1.2.1.27). Catalysed by malonate-semialdehyde dehydrogenase (acetylating) / methylmalonate-semialdehyde dehydrogenase: LG197_00830, LG197_08180.
- 3-Oxopropanoate <=> Acetyl-CoA. 3-Oxopropanoate + CoA + NADP+ <=> Acetyl-CoA + CO2 + NADPH + H+ (R00706, EC 1.2.1.18). Catalysed by malonate-semialdehyde dehydrogenase (acetylating) / methylmalonate-semialdehyde dehydrogenase: LG197_00830, LG197_08180.
- Oxaloacetate <=> Phosphoenolpyruvate. ATP + Oxaloacetate <=> ADP + Phosphoenolpyruvate + CO2 (R00341, EC 4.1.1.49). Catalysed by phosphoenolpyruvate carboxykinase (ATP): LG197_06365.
- (S)-Malate <=> Pyruvate + CO2. (S)-Malate + NADP+ <=> Pyruvate + CO2 + NADPH + H+ (R00216, EC 1.1.1.40). Catalysed by malate dehydrogenase (oxaloacetate-decarboxylating)(NADP+): LG197_03130.
- Nitrite <=> Ammonia. Ammonia + 3 NAD+ + 2 H2O <=> Nitrite + 3 NADH + 3 H+ (R00787, EC 1.7.1.15). Catalysed by nitrite reductase (NADH) large subunit: nirB (LG197_11660); nitrite reductase (NADH) small subunit: nirD (LG197_11665).
- Thiosulfate <=> Tetrathionate. 2 Thiosulfate + 2 Ferricytochrome c <=> Tetrathionate + 2 Ferrocytochrome c (R00029, EC 1.8.2.2). Catalysed by thiosulfate dehydrogenase: LG197_22730.
- Acetaldehyde <=> Acetate. Acetaldehyde + NAD+ + H2O <=> Acetate + NADH + H+ (R00710, EC 1.2.1.3). Catalysed by aldehyde dehydrogenase (NAD+): LG197_21530.
- Acetate <=> Acetyl-CoA. ATP + Acetate + CoA <=> ADP + Acetyl-CoA + Orthophosphate (R00229, EC 6.2.1.13). Catalysed by acetate---CoA ligase (ADP-forming): LG197_21550.
- Acetaldehyde <=> Acetate. Acetaldehyde + NADP+ + H2O <=> Acetate + NADPH + H+ (R00711, EC 1.2.1.-). Catalysed by aldehyde dehydrogenase: LG197_07905, LG197_16445.
- Glycolate <=> Glyoxylate. Glycolate + NADP+ <=> Glyoxylate + NADPH + H+ (R00465, EC 1.1.1.79). Catalysed by glyoxylate/hydroxypyruvate/2-ketogluconate reductase: LG197_00440.
- Glycolate <=> Glyoxylate. Glycolate + Oxygen <=> Glyoxylate + Hydrogen peroxide (R00475, EC 1.1.3.15). Catalysed by glycolate dehydrogenase FAD-linked subunit: glcD (LG197_21640); glycolate dehydrogenase FAD-binding subunit: glcE (LG197_21645); glycolate dehydrogenase iron-sulfur subunit: glcF (LG197_21650).
- Glycolate <=> Glyoxylate. Glycolate + Acceptor <=> Glyoxylate + Reduced acceptor (R00476, EC 1.1.99.14). Catalysed by glycolate dehydrogenase FAD-linked subunit: glcD; glycolate dehydrogenase FAD-binding subunit: glcE; glycolate dehydrogenase iron-sulfur subunit: glcF.
- Glycolate <=> Glyoxylate. Glycolate + NAD+ <=> Glyoxylate + NADH + H+ (R00717, EC 1.1.1.29). Catalysed by glycerate dehydrogenase: LG197_09255.
- Succinate <=> Succinyl-CoA. Succinyl-CoA + Acetate <=> Acetyl-CoA + Succinate (R10343, EC 2.8.3.18). Catalysed by succinyl-CoA:acetate CoA-transferase: LG197_05730.
- Fumarate + Acetoacetate <=> 4-Fumarylacetoacetate. Acetoacetate + Fumarate <=> 4-Fumarylacetoacetate + H2O (R01364, EC 3.7.1.2). Catalysed by fumarylacetoacetase: fahA (LG197_00525).
- (S)-Malate <=> Glyoxylate. (S)-Malate + CoA <=> Acetyl-CoA + H2O + Glyoxylate (R00472, EC 2.3.3.9). Catalysed by malate synthase: LG197_06915, LG197_21660.
- Pyruvate <=> Phosphoenolpyruvate. ATP + Pyruvate <=> ADP + Phosphoenolpyruvate (R00200, EC 2.7.1.40). Catalysed by pyruvate kinase: pyk (LG197_25185), pyk (LG197_28470).
- Phosphonoacetaldehyde <=> Acetaldehyde. Phosphonoacetaldehyde + H2O <=> Acetaldehyde + Orthophosphate (R00747, EC 3.11.1.1). Catalysed by phosphonoacetaldehyde hydrolase: LG197_13925.
- Pyruvate <=> Acetyl-CoA. Pyruvate + CoA + NAD+ <=> Acetyl-CoA + CO2 + NADH + H+ (R00209, EC 1.2.1.104). Catalysed by pyruvate dehydrogenase E1 component: aceE (LG197_06825); dihydrolipoyl dehydrogenase: lpdA (LG197_04685), lpdA (LG197_24625), lpdA (LG197_25780); pyruvate dehydrogenase E2 component (dihydrolipoyllysine-residue acetyltransferase): aceF (LG197_06820), LG197_07955.
- Succinate semialdehyde <=> Succinate. Succinate semialdehyde + NAD+ + H2O <=> Succinate + NADH + H+ (R00713, EC 1.2.1.16, 1.2.1.24). Catalysed by succinate-semialdehyde dehydrogenase / glutarate-semialdehyde dehydrogenase: gabD; succinate-semialdehyde dehydrogenase: LG197_19460.
- Succinate semialdehyde <=> Succinate. Succinate semialdehyde + NADP+ + H2O <=> Succinate + NADPH + H+ (R00714, EC 1.2.1.16, 1.2.1.79). Catalysed by succinate-semialdehyde dehydrogenase / glutarate-semialdehyde dehydrogenase: gabD; succinate-semialdehyde dehydrogenase: LG197_19460.
- (S)-3-Hydroxybutanoyl-CoA <=> Acetoacetyl-CoA. (S)-3-Hydroxybutanoyl-CoA + NADP+ <=> Acetoacetyl-CoA + NADPH + H+ (R01976, EC 1.1.1.157). Catalysed by 3-hydroxybutyryl-CoA dehydrogenase: LG197_15370, paaC, LG197_21700.
- 2-Hydroxymuconate semialdehyde <=> 3-Carboxy-2-hydroxymuconate semialdehyde. 2-Hydroxymuconate semialdehyde + CO2 <=> 3-Carboxy-2-hydroxymuconate semialdehyde (R02763, EC 4.1.1.-). Catalysed by HCOMODA/2-hydroxy-3-carboxy-muconic semialdehyde decarboxylase: LG197_17390.
- 2-Hydroxy-2,4-pentadienoate <=> 2-Hydroxy-6-keto-2,4-heptadienoate. 2-Hydroxy-2,4-pentadienoate + Acetate <=> 2-Hydroxy-6-keto-2,4-heptadienoate + H2O (R05138, EC 3.7.1.25). Catalysed by 2-hydroxy-6-oxohepta-2,4-dienoate hydrolase: todF (LG197_17445).
- 4-Methylcatechol <=> 3-Methyl-cis,cis-hexadienedioate. 4-Methylcatechol + Oxygen <=> 3-Methyl-cis,cis-hexadienedioate (R05299, EC 1.13.11.1). Catalysed by catechol 1,2-dioxygenase: catA.
- 3-Methyl-cis,cis-hexadienedioate <=> 3-Methylmuconolactone (R09229, EC 5.5.1.1). Catalysed by muconate cycloisomerase: LG197_21495.
- L-Glutamate <=> L-Glutamine. 2 L-Glutamate + NADP+ <=> L-Glutamine + 2-Oxoglutarate + NADPH + H+ (R00114, EC 1.4.1.13). Catalysed by glutamate synthase (NADPH) large chain: gltB; glutamate synthase (NADPH) small chain: LG197_03080.
- L-Glutamate <=> 2-Oxoglutarate. L-Glutamate + NAD+ + H2O <=> 2-Oxoglutarate + Ammonia + NADH + H+ (R00243, EC 1.4.1.2). Catalysed by glutamate dehydrogenase: LG197_13235.
- 2-Oxoglutarate <=> Succinyl-CoA. 2-Oxoglutarate + CoA + NAD+ <=> Succinyl-CoA + CO2 + NADH + H+ (R08549, EC 1.2.1.105). Catalysed by 2-oxoglutarate dehydrogenase E1 component: LG197_24635; dihydrolipoyl dehydrogenase: lpdA; 2-oxoglutarate dehydrogenase E2 component (dihydrolipoamide succinyltransferase): odhB (LG197_24630).
- 4-Aminobutanoate <=> Succinate semialdehyde. 4-Aminobutanoate + 2-Oxoglutarate <=> Succinate semialdehyde + L-Glutamate (R01648, EC 2.6.1.19). Catalysed by 5-aminovalerate/4-aminobutyrate aminotransferase: gabT.
- L-Glutamate <=> L-Glutamyl-tRNA(Glu). tRNA(Glu) + L-Glutamate + ATP <=> L-Glutamyl-tRNA(Glu) + Diphosphate + AMP (R05578, EC 6.1.1.17). Catalysed by glutamyl-tRNA synthetase: gltX (LG197_12780).
- L-Glutamyl-tRNA(Glu) <=> (S)-4-Amino-5-oxopentanoate. L-Glutamyl-tRNA(Glu) + NADPH + H+ <=> (S)-4-Amino-5-oxopentanoate + tRNA(Glu) + NADP+ (R04109, EC 1.2.1.70). Catalysed by glutamyl-tRNA reductase: hemA (LG197_09105).
- (S)-4-Amino-5-oxopentanoate <=> 5-Aminolevulinate. 5-Aminolevulinate <=> (S)-4-Amino-5-oxopentanoate (R02272, EC 5.4.3.8). Catalysed by glutamate-1-semialdehyde 2,1-aminomutase: hemL (LG197_01605).
- 5-Aminolevulinate <=> Porphobilinogen. 2 5-Aminolevulinate <=> Porphobilinogen + 2 H2O (R00036, EC 4.2.1.24). Catalysed by porphobilinogen synthase: hemB (LG197_20575).
- Porphobilinogen <=> Hydroxymethylbilane. 4 Porphobilinogen + H2O <=> Hydroxymethylbilane + 4 Ammonia (R00084, EC 2.5.1.61). Catalysed by hydroxymethylbilane synthase: hemC (LG197_05965).
- Hydroxymethylbilane <=> Uroporphyrinogen III. Hydroxymethylbilane <=> Uroporphyrinogen III + H2O (R03165, EC 4.2.1.75). Catalysed by uroporphyrinogen-III synthase: LG197_05970.
- Uroporphyrinogen III <=> Precorrin 2. 2 S-Adenosyl-L-methionine + Uroporphyrinogen III <=> 2 S-Adenosyl-L-homocysteine + Precorrin 2 (R03194, EC 2.1.1.107). Catalysed by uroporphyrin-III C-methyltransferase / precorrin-2 dehydrogenase / sirohydrochlorin ferrochelatase: cysG (LG197_23715); uroporphyrin-III C-methyltransferase: cobA (LG197_13290); uroporphyrin-III C-methyltransferase: LG197_05975.
- Precorrin 2 <=> Sirohydrochlorin. Precorrin 2 + NAD+ <=> Sirohydrochlorin + NADH + H+ (R03947, EC 1.3.1.76). Catalysed by uroporphyrin-III C-methyltransferase / precorrin-2 dehydrogenase / sirohydrochlorin ferrochelatase: cysG.
- Isocitrate <=> Glyoxylate. Isocitrate <=> Succinate + Glyoxylate (R00479, EC 4.1.3.1). Catalysed by isocitrate/methylisocitrate lyase: aceA.
- 3-Phospho-D-glycerate <=> 3-Phosphonooxypyruvate. 3-Phospho-D-glycerate + NAD+ <=> 3-Phosphonooxypyruvate + NADH + H+ (R01513, EC 1.1.1.95). Catalysed by D-3-phosphoglycerate dehydrogenase / 2-oxoglutarate reductase: serA (LG197_03495), LG197_13765.
- D-Glyceraldehyde 3-phosphate <=> 3-Phospho-D-glycerate. D-Glyceraldehyde 3-phosphate + NADP+ + H2O <=> 3-Phospho-D-glycerate + NADPH + H+ (R01058, EC 1.2.1.9). Catalysed by glyceraldehyde-3-phosphate dehydrogenase (NADP+): LG197_20180.
- D-Ribose 5-phosphate <=> 5-Phospho-alpha-D-ribose 1-diphosphate. ATP + D-Ribose 5-phosphate <=> AMP + 5-Phospho-alpha-D-ribose 1-diphosphate (R01049, EC 2.7.6.1). Catalysed by ribose-phosphate pyrophosphokinase: LG197_09040, prs (LG197_17135).
- N6-Hydroxy-L-lysine <=> N6-Acetyl-N6-hydroxy-L-lysine. Acetyl-CoA + N6-Hydroxy-L-lysine <=> CoA + N6-Acetyl-N6-hydroxy-L-lysine (R03168, EC 2.3.1.102). Catalysed by acetyl CoA:N6-hydroxylysine acetyl transferase: LG197_24880.
- L-Serine <=> O-Acetyl-L-serine. L-Serine + Acetyl-CoA <=> O-Acetyl-L-serine + CoA (R00586, EC 2.3.1.30). Catalysed by serine O-acetyltransferase: LG197_06240, cysE (LG197_09730), LG197_19535.
- Hydrogen sulfide + O-Acetyl-L-serine <=> Acetate + L-Cysteine. O-Acetyl-L-serine + Hydrogen sulfide <=> L-Cysteine + Acetate (R00897, EC 2.5.1.47). Catalysed by cysteine synthase: cysK (LG197_26485).
- L-Serine <=> 5,10-Methylenetetrahydromethanopterin. L-Serine + 5,6,7,8-Tetrahydromethanopterin <=> 5,10-Methylenetetrahydromethanopterin + Glycine + H2O (R09099, EC 2.1.2.1). Catalysed by glycine hydroxymethyltransferase: LG197_06725, LG197_08550.
- 2-Phospho-D-glycerate <=> 3-Phospho-D-glycerate (R01518, EC 5.4.2.12). Catalysed by 2,3-bisphosphoglycerate-independent phosphoglycerate mutase: gpmI (LG197_02980).
- 6-Phospho-D-gluconate <=> 6-Phospho-2-dehydro-D-gluconate. 6-Phospho-D-gluconate + NAD+ <=> 6-Phospho-2-dehydro-D-gluconate + NADH + H+ (R02032, EC 1.1.1.43). Catalysed by phosphogluconate 2-dehydrogenase: LG197_19885.
- 6-Phospho-D-gluconate <=> 6-Phospho-2-dehydro-D-gluconate. 6-Phospho-D-gluconate + NADP+ <=> 6-Phospho-2-dehydro-D-gluconate + NADPH + H+ (R02034, EC 1.1.1.43). Catalysed by phosphogluconate 2-dehydrogenase: LG197_19885.
- alpha-D-Glucose 6-phosphate <=> beta-D-Fructose 6-phosphate (R02740, EC 5.3.1.9). Catalysed by glucose-6-phosphate isomerase: pgi.
- Toluate <=> cis-1,2-Dihydroxy-4-methylcyclohexa-3,5-diene-1-carboxylate. Toluate + Oxygen + NADPH + H+ <=> cis-1,2-Dihydroxy-4-methylcyclohexa-3,5-diene-1-carboxylate + NADP+ (R05291, EC 1.14.12.-). Catalysed by benzoate/toluate 1,2-dioxygenase subunit alpha: benA; benzoate/toluate 1,2-dioxygenase subunit beta: benB; benzoate/toluate 1,2-dioxygenase reductase component: LG197_19390.
- cis-1,2-Dihydroxy-4-methylcyclohexa-3,5-diene-1-carboxylate <=> 4-Methylcatechol. cis-1,2-Dihydroxy-4-methylcyclohexa-3,5-diene-1-carboxylate + NADP+ <=> 4-Methylcatechol + CO2 + NADPH + H+ (R05293, EC 1.3.1.67). Catalysed by dihydroxycyclohexadiene carboxylate dehydrogenase: LG197_19385.
- Homogentisate <=> 4-Maleylacetoacetate. Homogentisate + Oxygen <=> 4-Maleylacetoacetate (R02519, EC 1.13.11.5). Catalysed by homogentisate 1,2-dioxygenase: hmgA (LG197_00530).
- 4-Maleylacetoacetate <=> 4-Fumarylacetoacetate (R03181, EC 5.2.1.2). Catalysed by maleylacetoacetate isomerase: maiA (LG197_00520).
- 4-Hydroxybenzoate <=> Phenol. 4-Hydroxybenzoate <=> Phenol + CO2 (R01238, EC 4.1.1.61). Catalysed by flavin prenyltransferase: ubiX (LG197_07920).
- 3,4-Dihydroxybenzoate <=> 3-Carboxy-cis,cis-muconate. 3,4-Dihydroxybenzoate + Oxygen <=> 3-Carboxy-cis,cis-muconate (R01631, EC 1.13.11.3). Catalysed by protocatechuate 3,4-dioxygenase, alpha subunit: pcaG (LG197_00725); protocatechuate 3,4-dioxygenase, beta subunit: pcaH (LG197_00730).
- Formate <=> CO2. Formate + NAD+ <=> H+ + CO2 + NADH (R00519, EC 1.17.1.9). Catalysed by formate dehydrogenase major subunit: fdnG (LG197_07615), fdhF (LG197_13810), fdhF (LG197_22460); formate dehydrogenase iron-sulfur subunit: fdxH (LG197_07620); formate dehydrogenase subunit delta: LG197_13815, LG197_22455; formate dehydrogenase subunit gamma: LG197_07625.
- 4-Hydroxybenzoate <=> 3,4-Dihydroxybenzoate. 4-Hydroxybenzoate + Oxygen + NADPH + H+ <=> 3,4-Dihydroxybenzoate + NADP+ + H2O (R01298, EC 1.14.13.2). Catalysed by p-hydroxybenzoate 3-monooxygenase: pobA (LG197_20735).
- 4-Hydroxybenzoate <=> 4-Hydroxybenzoyl-CoA. 4-Hydroxybenzoyl-CoA + H2O <=> 4-Hydroxybenzoate + CoA (R01301, EC 3.1.2.23). Catalysed by 4-hydroxybenzoyl-CoA thioesterase: ybgC (LG197_27175).
- 2,3-Dihydroxybenzoate <=> 3-Carboxy-2-hydroxymuconate semialdehyde. 2,3-Dihydroxybenzoate + Oxygen <=> 3-Carboxy-2-hydroxymuconate semialdehyde (R01507, EC 1.13.11.14). Catalysed by 2,3-dihydroxy-p-cumate/2,3-dihydroxybenzoate 3,4-dioxygenase: LG197_17375.
- Benzoate <=> (1R,6S)-1,6-Dihydroxycyclohexa-2,4-diene-1-carboxylate. Benzoate + NADPH + H+ + Oxygen <=> (1R,6S)-1,6-Dihydroxycyclohexa-2,4-diene-1-carboxylate + NADP+ (R05622, EC 1.14.12.10). Catalysed by benzoate/toluate 1,2-dioxygenase subunit alpha: benA; benzoate/toluate 1,2-dioxygenase subunit beta: benB; benzoate/toluate 1,2-dioxygenase reductase component: LG197_19390.
- Methylamine <=> Formaldehyde. Methylamine + H2O + 2 Amicyanin <=> Formaldehyde + Ammonia + 2 Reduced amicyanin + 2 H+ (R00606, EC 1.4.9.1). Catalysed by quinohemoprotein amine dehydrogenase: peaA (LG197_20270).
- Formaldehyde <=> Formate. Formaldehyde + NAD+ + H2O <=> Formate + NADH + H+ (R00604, EC 1.2.1.46). Catalysed by glutathione-independent formaldehyde dehydrogenase: fdhA (LG197_06760).
- Formaldehyde <=> Formate. 2 Formaldehyde + H2O <=> Formate + Methanol (R00614, EC 1.2.98.1). Catalysed by formaldehyde dismutase: LG197_22300.
- S-(Hydroxymethyl)glutathione <=> S-Formylglutathione. S-(Hydroxymethyl)glutathione + NAD+ <=> S-Formylglutathione + NADH + H+ (R06983, EC 1.1.1.284). Catalysed by S-(hydroxymethyl)glutathione dehydrogenase / alcohol dehydrogenase: LG197_08985, LG197_11190, LG197_22180.
- S-Formylglutathione <=> Formate. S-Formylglutathione + H2O <=> Formate + Glutathione (R00527, EC 3.1.2.12). Catalysed by S-formylglutathione hydrolase: fghA (LG197_11195), fghA (LG197_22170).
- Methylamine <=> N-Methyl-L-glutamate. Methylamine + L-Glutamate <=> Ammonia + N-Methyl-L-glutamate (R01586, EC 2.1.1.21). Catalysed by methylamine---glutamate N-methyltransferase subunit A: LG197_21370; methylamine---glutamate N-methyltransferase subunit B: LG197_21365; methylamine---glutamate N-methyltransferase subunit C: LG197_21360.
- D-Gluconic acid <=> 6-Phospho-D-gluconate. ATP + D-Gluconic acid <=> ADP + 6-Phospho-D-gluconate (R01737, EC 2.7.1.12). Catalysed by gluconokinase: LG197_20050.
- D-Gluconic acid <=> 2-Keto-D-gluconic acid. D-Gluconic acid + NADP+ <=> 2-Keto-D-gluconic acid + NADPH + H+ (R01739, EC 1.1.1.215). Catalysed by glyoxylate/hydroxypyruvate/2-ketogluconate reductase: LG197_00440.
- 2-Keto-D-gluconic acid <=> 6-Phospho-2-dehydro-D-gluconate. ATP + 2-Keto-D-gluconic acid <=> ADP + 6-Phospho-2-dehydro-D-gluconate (R02658, EC 2.7.1.13). Catalysed by dehydrogluconokinase: LG197_19895.
- D-Gluconic acid <=> 2-Keto-D-gluconic acid. D-Gluconic acid + FAD <=> 2-Keto-D-gluconic acid + FADH2 (R01741, EC 1.1.99.3). Catalysed by gluconate 2-dehydrogenase alpha chain: LG197_19915; gluconate 2-dehydrogenase gamma chain: LG197_19920; gluconate 2-dehydrogenase (acceptor) , cytochrome c subunit: LG197_19910, LG197_21150.
- L-Aspartate 4-semialdehyde <=> (2S,4S)-4-Hydroxy-2,3,4,5-tetrahydrodipicolinate. L-Aspartate 4-semialdehyde + Pyruvate <=> (2S,4S)-4-Hydroxy-2,3,4,5-tetrahydrodipicolinate + H2O (R10147, EC 4.3.3.7). Catalysed by 4-hydroxy-tetrahydrodipicolinate synthase: LG197_13155, dapA (LG197_16180), dapA (LG197_27075).
- 5-Hydroxyectoine <=> (2S,3S)-2-Acetamido-3-hydroxy-4-aminobutyrate. 5-Hydroxyectoine + H2O <=> (2S,3S)-2-Acetamido-3-hydroxy-4-aminobutyrate (R13638, EC 3.5.4.44). Catalysed by ectoine hydrolase: doeA.
- (2S,3S)-2-Acetamido-3-hydroxy-4-aminobutyrate <=> 4-Amino-L-allothreonine. (2S,3S)-2-Acetamido-3-hydroxy-4-aminobutyrate + H2O <=> 4-Amino-L-allothreonine + Acetate (R13639, EC 3.5.1.125). Catalysed by N2-acetyl-L-2,4-diaminobutanoate deacetylase: doeB.
- 3-Hydroxypimeloyl-CoA <=> 3-Oxopimeloyl-CoA. 3-Hydroxypimeloyl-CoA + NAD+ <=> 3-Oxopimeloyl-CoA + NADH + H+ (R05305, EC 1.1.1.35). Catalysed by 3-hydroxyacyl-CoA dehydrogenase / enoyl-CoA hydratase / 3-hydroxybutyryl-CoA epimerase / enoyl-CoA isomerase: fadB.
- 3-Oxopimeloyl-CoA <=> Glutaryl-CoA. 3-Oxopimeloyl-CoA + CoA <=> Glutaryl-CoA + Acetyl-CoA (R05586, EC 2.3.1.16). Catalysed by acetyl-CoA acyltransferase: fadA, LG197_15375.
- Xanthine <=> Urate. Xanthine + NAD+ + H2O <=> Urate + NADH + H+ (R02103, EC 1.17.1.4). Catalysed by xanthine dehydrogenase small subunit: xdhA (LG197_25070); xanthine dehydrogenase large subunit: xdhB (LG197_25075).
- 5-Hydroxyisourate <=> 5-Hydroxy-2-oxo-4-ureido-2,5-dihydro-1H-imidazole-5-carboxylate. 5-Hydroxyisourate + H2O <=> 5-Hydroxy-2-oxo-4-ureido-2,5-dihydro-1H-imidazole-5-carboxylate (R06601, EC 3.5.2.17). Catalysed by 5-hydroxyisourate hydrolase: uraH (LG197_25110).
- (S)-Allantoin <=> Allantoate. (S)-Allantoin + H2O <=> Allantoate (R02425, EC 3.5.2.5). Catalysed by allantoinase: puuE (LG197_13745), puuE (LG197_25115).
- Urea <=> HCO3- + Ammonia. Urea + 2 H2O <=> HCO3- + 2 Ammonia (R13420, EC 3.5.1.5). Catalysed by urease subunit alpha: ureC (LG197_18115); urease subunit beta: LG197_18110; urease subunit gamma: LG197_18105.
- Ammonia <=> L-Glutamine. ATP + L-Glutamate + Ammonia <=> ADP + Orthophosphate + L-Glutamine (R00253, EC 6.3.1.2). Catalysed by glutamine synthetase: glnA (LG197_02935), LG197_03660, LG197_03670, LG197_04345, LG197_16275, LG197_19475, glnT (LG197_21375), LG197_26305.
- (S)-Ureidoglycine <=> (S)-Ureidoglycolate. (S)-Ureidoglycine + H2O <=> (S)-Ureidoglycolate + Ammonia (R05554, EC 3.5.3.26). Catalysed by (S)-ureidoglycine aminohydrolase: LG197_20710.
- (S)-Allantoin <=> (R)(-)-Allantoin (R03925, EC 5.1.99.3). Catalysed by allantoin racemase: LG197_25225.
- Acrylic acid <=> Propenoyl-CoA. Acetyl-CoA + Acrylic acid <=> Acetate + Propenoyl-CoA (R05509, EC 2.8.3.12). Catalysed by glutaconate CoA-transferase, subunit A: LG197_28390; glutaconate CoA-transferase, subunit B: LG197_28385.
- Acrylic acid <=> Acrylamide. Acrylic acid + Ammonia <=> Acrylamide + H2O (R05551, EC 3.5.1.4). Catalysed by amidase: LG197_19680, LG197_20495, LG197_22405.

This pathway is Microbial metabolism in diverse environments - Pseudomonas asiatica.
KEGG pathway pasi01120
